AGORA 1.03 Selenomonas ruminantium AC2024: Alanine and aspartate metabolism
Organism: Selenomonas ruminantium AC2024
11 reactions and 12 genes.

1. Alanine dehydrogenase (EC 1.4.1.1) (ALAD_R)
   L-alanine + H2O + NAD+ <=> H+ + NADH + Ammonium + pyruvate  (cytosol)
   Genes: g.242786.CDS.1552

2. Alanine Racemase (ALAR), EC 5.1.1.1
   L-alanine <=> D-alanine  (cytosol)
   Genes: g.242786.CDS.293 or g.242786.CDS.266

3. D-alanine--D-alanine ligase (EC 6.3.2.4) (ALAALA)
   2 D-alanine + ATP => ADP + D-Alanyl-D-alanine + H+ + phosphate  (cytosol)
   Genes: unknown gene

4. N-Acetyl-L-Aspartate Amidohydrolase (NACASPAH), EC 3.5.1.14, 3.5.1.15
   N-acetyl-L-aspartate(2-) + H2O => acetate + L-aspartate(1-)  (cytosol)
   Genes: g.242786.CDS.1276

5. argininosuccinate synthase, reversible (ARGSSr)
   L-aspartate(1-) + ATP + L-citrulline <=> AMP + N(omega)-(L-Arginino)succinate + H+ + Diphosphate  (cytosol)
   Genes: g.242786.CDS.1867

6. Argininosuccinate Lyase (ARGSL), EC 4.3.2.1
   N(omega)-(L-Arginino)succinate <=> L-argininium(1+) + Fumarate  (cytosol)
   Genes: g.242786.CDS.1020

7. Asparagine Synthase (Glutamine-Hydrolysing) (ASNS1), EC 6.3.5.4
   L-aspartate(1-) + ATP + L-glutamine + H2O => AMP + L-asparagine + L-glutamate(1-) + H+ + Diphosphate  (cytosol)

8. L-Asparagine Amidohydrolase / Cyanoamino Acid Metabolism / Nitrogen Metabolism Ec:3.5.1.1 Ec:3.5.1.38 (r0127)
   L-asparagine + H2O => L-aspartate(1-) + Ammonium  (cytosol)
   Genes: g.242786.CDS.1414 or g.242786.CDS.109

9. asparagine synthetase (ASNS2), EC 6.3.1.1, 6.3.5.4
   L-aspartate(1-) + ATP + Ammonium => AMP + L-asparagine + H+ + Diphosphate  (cytosol)

10. L-aspartase (ASPT), EC 4.3.1.1
   L-aspartate(1-) => Fumarate + Ammonium  (cytosol)
   Genes: g.242786.CDS.843

11. Aspartate Transaminase (ASPTA), EC 2.6.1.1
   2-Oxoglutarate + L-aspartate(1-) <=> L-glutamate(1-) + Oxaloacetate  (cytosol)
   Genes: g.242786.CDS.2120 or g.242786.CDS.1222 or g.242786.CDS.972